One subsystem of Stanieria-Cyanosphaera (paromita98/RECONSTRUCTION-OF-GENOME-SCALE-METABOLIC-MODEL), a genome-scale metabolic model of Stanieria cyanosphaera: 6 reactions and 2 genes.

1. succinate-semialdehyde:NADP+ oxidoreductase (CoA-acylating), EC 1.2.1.76
   H+ + NADPH + Succinyl-CoA <=> NADP + CoA + 4-Oxobutanoate  (cytosol)
   Genes: NC_019748_1_3754502_3757075

2. Butanoyl-CoA:acetate CoA-transferase, EC 2.8.3.1, 2.8.3.8
   Acetate + Butyryl-CoA <=> Acetyl-CoA + Butyrate  (cytosol)
   Genes: NC_019748_1_4394552_4395364

3. Acetoacetyl-CoA:acetate CoA-transferase, EC 2.8.3.1, 2.8.3.8
   Acetate + Acetoacetyl-CoA <=> Acetyl-CoA + Acetoacetate  (cytosol)
   Genes: NC_019748_1_4394552_4395364

4. 3-hydroxy-5-oxohexanoyl-CoA:acetate CoA-transferase, EC 2.8.3.1, 2.8.3.8
   H+ + Acetyl-CoA + 3-Hydroxy-5-oxohexanoate <=> Acetate + 3-Hydroxy-5-oxohexanoyl-CoA  (cytosol)
   Genes: NC_019748_1_4394552_4395364

5. Acyl-CoA:acetate CoA-transferase, EC 2.8.3.1, 2.8.3.8
   Acetate + Acyl-CoA => H+ + Acetyl-CoA + Alkanate  (cytosol)
   Genes: NC_019748_1_4394552_4395364

6. Acetyl-CoA:hexanoate-CoA transferase, EC 2.8.3.1, 2.8.3.8
   Acetyl-CoA + Hexanoate <=> Acetate + Hexanoyl-CoA  (cytosol)
   Genes: NC_019748_1_4394552_4395364

Genes: NC_019748_1_4394552_4395364, NC_019748_1_3754502_3757075

Subsystem: succinate fermentation to butanoate